Transport in an organism or community that the file does not name (part 37 of 102)
Subsystem of modelKMX_Amylase (edkerk/pcSecYeastSpecies), a genome-scale metabolic model of an organism or community that the file does not name. It holds 21476 reactions and 269 genes.
The model file names no subsystems; reactions are grouped by the subsystem or pathway that their identifiers have in BiGG, VMH, KEGG or MetaCyc, so a group may be only a fragment of its pathway.

- H2O[endoplasmic reticulum] + GTP [endoplasmic reticulum] + KLMA_60505 [endoplasmic reticulum] => H+[endoplasmic reticulum] + GDP [endoplasmic reticulum] + phosphate [endoplasmic reticulum] + KLMA_60505_COP_coated [endoplasmic reticulum]. KLMA_60505_s_COPII_normal_ERGL1A_sec_Sec12p_Sar1p_Sec23p_Sec24p_Erv29p_Bet1p_Bos1p_complex Pre budding complex forming for soluble proteins, no gene assigned.
- KLMA_60505_COP_coated [endoplasmic reticulum] => KLMA 60505 COP coated [cytoplasm]. KLMA_60505_COPII_common_ERGLA_Sec12p_Sar1p_Sec23p_Sec24p_Erv29p COPII formation, no gene assigned.
- H2O [cytoplasm] + GTP [cytoplasm] + KLMA 60505 COP coated [cytoplasm] => H+ [cytoplasm] + phosphate [cytoplasm] + GDP [cytoplasm] + KLMA_60505[Golgi] [Golgi]. KLMA_60505_COPII_common_ERGLA_Ypt1p_Uso1p_bug1p_Bet3p_Bet5p_Trs20p_Trs23p_Trs31p_Trs33p COPII fusion, no gene assigned.
- 6 H2O[endoplasmic reticulum] + 6 ATP [endoplasmic reticulum] + KLMA_70031 [endoplasmic reticulum] => 6 H+[endoplasmic reticulum] + 6 phosphate [endoplasmic reticulum] + 6 ADP [endoplasmic reticulum] + KLMA_70031_misf [endoplasmic reticulum]. KLMA 70031 ERAD misfold sec Kar2p complex, no gene assigned.
- 60 H2O[endoplasmic reticulum] + 60 ATP [endoplasmic reticulum] + KLMA_70031_misf2 [endoplasmic reticulum] => 60 H+[endoplasmic reticulum] + 60 phosphate [endoplasmic reticulum] + 60 ADP [endoplasmic reticulum] + KLMA_70031_misfolding_acc [endoplasmic reticulum]. KLMA 70031 cycle accumulation sec acc kar2p complex, no gene assigned.
- H2O[endoplasmic reticulum] + GTP [endoplasmic reticulum] + KLMA_70031 [endoplasmic reticulum] => H+[endoplasmic reticulum] + GDP [endoplasmic reticulum] + phosphate [endoplasmic reticulum] + KLMA_70031_COP_coated [endoplasmic reticulum]. KLMA_70031_COPII_TransM_ERGL1B_sec_Sec12p_Sar1p_Sec23p_Sec24p_Bet1p_Bos1p_complex Pre budding complex forming for soluble proteins, no gene assigned.
- KLMA_70031_COP_coated [endoplasmic reticulum] => KLMA 70031 COP coated [cytoplasm]. KLMA_70031_COPII_common_ERGLA_Sec12p_Sar1p_Sec23p_Sec24p_Erv29p COPII formation, no gene assigned.
- H2O [cytoplasm] + GTP [cytoplasm] + KLMA 70031 COP coated [cytoplasm] => H+ [cytoplasm] + phosphate [cytoplasm] + GDP [cytoplasm] + KLMA_70031[Golgi] [Golgi]. KLMA_70031_COPII_common_ERGLA_Ypt1p_Uso1p_bug1p_Bet3p_Bet5p_Trs20p_Trs23p_Trs31p_Trs33p COPII fusion, no gene assigned.
- H2O[endoplasmic reticulum] + KLMA_70049_G3M9 [endoplasmic reticulum] => D-glucose[endoplasmic reticulum] + KLMA_70049_G2M9 [endoplasmic reticulum]. KLMA_70049_ERNG_FLI_NG_Cwh41p_complex ER Glycan trimming I, no gene assigned.
- H2O[endoplasmic reticulum] + KLMA_70049_G2M9 [endoplasmic reticulum] => D-glucose[endoplasmic reticulum] + KLMA_70049_G1M9 [endoplasmic reticulum]. KLMA_70049_ERNG_FLII_NG_Rot2p_complex ER Glycan trimming II, no gene assigned.
- H2O[endoplasmic reticulum] + KLMA_70049_G1M9 [endoplasmic reticulum] => D-glucose[endoplasmic reticulum] + KLMA_70049_M9 [endoplasmic reticulum]. KLMA_70049_ERNG_FLIII_NG_Rot2p_complex ER Glycan trimming III, no gene assigned.
- H2O[endoplasmic reticulum] + KLMA_70049_M9 [endoplasmic reticulum] => D-mannose [endoplasmic reticulum] + KLMA_70049_M8 [endoplasmic reticulum]. KLMA_70049_ERNG_FLIV_NG_Mns1p_complex ER demanosylation I, no gene assigned.
- H2O[endoplasmic reticulum] + GTP [endoplasmic reticulum] + KLMA_70049_M8 [endoplasmic reticulum] => H+[endoplasmic reticulum] + GDP [endoplasmic reticulum] + phosphate [endoplasmic reticulum] + KLMA_70049_M8_COP_coated [endoplasmic reticulum]. KLMA_70049_M8_COPII_TransM_ERGL1B_sec_Sec12p_Sar1p_Sec23p_Sec24p_Bet1p_Bos1p_complex Pre budding complex forming for soluble proteins, no gene assigned.
- KLMA_70049_M8_COP_coated [endoplasmic reticulum] => KLMA 70049 M8 COP coated [cytoplasm]. KLMA_70049_M8_COPII_common_ERGLA_Sec12p_Sar1p_Sec23p_Sec24p_Erv29p COPII formation, no gene assigned.
- H2O [cytoplasm] + GTP [cytoplasm] + KLMA 70049 M8 COP coated [cytoplasm] => H+ [cytoplasm] + phosphate [cytoplasm] + GDP [cytoplasm] + KLMA 70049 M8[Golgi] [Golgi]. KLMA_70049_M8_COPII_common_ERGLA_Ypt1p_Uso1p_bug1p_Bet3p_Bet5p_Trs20p_Trs23p_Trs31p_Trs33p COPII fusion, no gene assigned.
- 5 H2O[endoplasmic reticulum] + 5 ATP [endoplasmic reticulum] + KLMA_70049_M9 [endoplasmic reticulum] => 5 H+[endoplasmic reticulum] + 5 phosphate [endoplasmic reticulum] + 5 ADP [endoplasmic reticulum] + KLMA_70049_M9_misf [endoplasmic reticulum]. KLMA 70049 M9 ERAD misfold sec Kar2p complex, no gene assigned.
- H2O[endoplasmic reticulum] + KLMA_70049_M9_misf_G1 [endoplasmic reticulum] => D-mannose [endoplasmic reticulum] + KLMA_70049_M9_misf_G2 [endoplasmic reticulum]. KLMA_70049_M9_ER demanosylation_s_ERAD3A_sec_Mns1p_complex, no gene assigned.
- H2O[endoplasmic reticulum] + KLMA_70049_M9_misf_G2 [endoplasmic reticulum] => D-mannose [endoplasmic reticulum] + KLMA_70049_M9_misf_G3 [endoplasmic reticulum]. KLMA_70049_M9_ERNG_FL_NG_Htm1p_Pdi1P complex ER demanosylation, no gene assigned.
- 50 H2O[endoplasmic reticulum] + 50 ATP [endoplasmic reticulum] + KLMA_70049_M9_misf2 [endoplasmic reticulum] => 50 H+[endoplasmic reticulum] + 50 phosphate [endoplasmic reticulum] + 50 ADP [endoplasmic reticulum] + KLMA_70049_M9_misfolding_acc [endoplasmic reticulum]. KLMA 70049 M9 cycle accumulation sec acc kar2p complex, no gene assigned.
- 5 H2O[endoplasmic reticulum] + 5 ATP [endoplasmic reticulum] + KLMA_70091 [endoplasmic reticulum] => 5 H+[endoplasmic reticulum] + 5 phosphate [endoplasmic reticulum] + 5 ADP [endoplasmic reticulum] + KLMA_70091_misf [endoplasmic reticulum]. KLMA 70091 ERAD misfold sec Kar2p complex, no gene assigned.
- 50 H2O[endoplasmic reticulum] + 50 ATP [endoplasmic reticulum] + KLMA_70091_misf2 [endoplasmic reticulum] => 50 H+[endoplasmic reticulum] + 50 phosphate [endoplasmic reticulum] + 50 ADP [endoplasmic reticulum] + KLMA_70091_misfolding_acc [endoplasmic reticulum]. KLMA 70091 cycle accumulation sec acc kar2p complex, no gene assigned.
- H2O[endoplasmic reticulum] + GTP [endoplasmic reticulum] + KLMA_70091 [endoplasmic reticulum] => H+[endoplasmic reticulum] + GDP [endoplasmic reticulum] + phosphate [endoplasmic reticulum] + KLMA_70091_COP_coated [endoplasmic reticulum]. KLMA_70091_COPII_TransM_ERGL1B_sec_Sec12p_Sar1p_Sec23p_Sec24p_Bet1p_Bos1p_complex Pre budding complex forming for soluble proteins, no gene assigned.
- KLMA_70091_COP_coated [endoplasmic reticulum] => KLMA 70091 COP coated [cytoplasm]. KLMA_70091_COPII_common_ERGLA_Sec12p_Sar1p_Sec23p_Sec24p_Erv29p COPII formation, no gene assigned.
- H2O [cytoplasm] + GTP [cytoplasm] + KLMA 70091 COP coated [cytoplasm] => H+ [cytoplasm] + phosphate [cytoplasm] + GDP [cytoplasm] + KLMA_70091[Golgi] [Golgi]. KLMA_70091_COPII_common_ERGLA_Ypt1p_Uso1p_bug1p_Bet3p_Bet5p_Trs20p_Trs23p_Trs31p_Trs33p COPII fusion, no gene assigned.
- 7 H2O[endoplasmic reticulum] + 7 ATP [endoplasmic reticulum] + KLMA_70106 [endoplasmic reticulum] => 7 H+[endoplasmic reticulum] + 7 phosphate [endoplasmic reticulum] + 7 ADP [endoplasmic reticulum] + KLMA_70106_misf [endoplasmic reticulum]. KLMA 70106 ERAD misfold sec Kar2p complex, no gene assigned.
- 70 H2O[endoplasmic reticulum] + 70 ATP [endoplasmic reticulum] + KLMA_70106_misf2 [endoplasmic reticulum] => 70 H+[endoplasmic reticulum] + 70 phosphate [endoplasmic reticulum] + 70 ADP [endoplasmic reticulum] + KLMA_70106_misfolding_acc [endoplasmic reticulum]. KLMA 70106 cycle accumulation sec acc kar2p complex, no gene assigned.
- H2O[endoplasmic reticulum] + GTP [endoplasmic reticulum] + KLMA_70106 [endoplasmic reticulum] => H+[endoplasmic reticulum] + GDP [endoplasmic reticulum] + phosphate [endoplasmic reticulum] + KLMA_70106_COP_coated [endoplasmic reticulum]. KLMA_70106_s_COPII_normal_ERGL1A_sec_Sec12p_Sar1p_Sec23p_Sec24p_Erv29p_Bet1p_Bos1p_complex Pre budding complex forming for soluble proteins, no gene assigned.
- KLMA_70106_COP_coated [endoplasmic reticulum] => KLMA 70106 COP coated [cytoplasm]. KLMA_70106_COPII_common_ERGLA_Sec12p_Sar1p_Sec23p_Sec24p_Erv29p COPII formation, no gene assigned.
- H2O [cytoplasm] + GTP [cytoplasm] + KLMA 70106 COP coated [cytoplasm] => H+ [cytoplasm] + phosphate [cytoplasm] + GDP [cytoplasm] + KLMA_70106[Golgi] [Golgi]. KLMA_70106_COPII_common_ERGLA_Ypt1p_Uso1p_bug1p_Bet3p_Bet5p_Trs20p_Trs23p_Trs31p_Trs33p COPII fusion, no gene assigned.
- 5 H2O[endoplasmic reticulum] + 5 ATP [endoplasmic reticulum] + KLMA_70117 [endoplasmic reticulum] => 5 H+[endoplasmic reticulum] + 5 phosphate [endoplasmic reticulum] + 5 ADP [endoplasmic reticulum] + KLMA_70117_Kar2ATPcplx [endoplasmic reticulum]. KLMA_70117_DSB_PDI_BIP_NEFS_complex Formation of folding complex with Kar2ATP and disulfide bond formation, no gene assigned.
- GDP-alpha-D-mannose [cytoplasm] <=> GDP-alpha-D-mannose[Golgi] [Golgi]. GDP-alpha-D-mannose transport, no gene assigned.
- ADP [cytoplasm] <=> ADP [endoplasmic reticulum]. GTP transporting[c] [er], no gene assigned.
- KLMA 30105 folding [mitochondrion] => r 0001 1 complex [cytoplasm]. r_0001_1_complex_formation, no gene assigned.
- KLMA 30148 folding [mitochondrion] => r 0001 2 complex [cytoplasm]. r_0001_2_complex_formation, no gene assigned.
- KLMA 20278 folding [mitochondrion] + KLMA 20172 folding [mitochondrion] => r 0002 complex [cytoplasm]. r_0002_complex_formation, no gene assigned.
- KLMA 20673 folding [nucleus] => r 0007 1 complex [cytoplasm]. r_0007_1_complex_formation, no gene assigned.
- KLMA 50012 folding [mitochondrion] => r 0007 2 complex [cytoplasm]. r_0007_2_complex_formation, no gene assigned.
- KLMA 40404 folding [mitochondrion] => r 0007 3 complex [cytoplasm]. r_0007_3_complex_formation, no gene assigned.
- KLMA 20673 folding [nucleus] => r 0008 1 complex [cytoplasm]. r_0008_1_complex_formation, no gene assigned.
- KLMA 50012 folding [mitochondrion] => r 0008 2 complex [cytoplasm]. r_0008_2_complex_formation, no gene assigned.
- KLMA 40404 folding [mitochondrion] => r 0008 3 complex [cytoplasm]. r_0008_3_complex_formation, no gene assigned.
- KLMA 20673 folding [nucleus] => r 0009 1 complex [cytoplasm]. r_0009_1_complex_formation, no gene assigned.
- KLMA 50012 folding [mitochondrion] => r 0009 2 complex [cytoplasm]. r_0009_2_complex_formation, no gene assigned.
- KLMA 40404 folding [mitochondrion] => r 0009 3 complex [cytoplasm]. r_0009_3_complex_formation, no gene assigned.
- KLMA 20673 folding [nucleus] => r 0010 1 complex [cytoplasm]. r_0010_1_complex_formation, no gene assigned.
- KLMA 50012 folding [mitochondrion] => r 0010 2 complex [cytoplasm]. r_0010_2_complex_formation, no gene assigned.
- KLMA 40404 folding [mitochondrion] => r 0010 3 complex [cytoplasm]. r_0010_3_complex_formation, no gene assigned.
- KLMA 20158 folding [mitochondrion] => r 0011 4 complex [cytoplasm]. r_0011_4_complex_formation, no gene assigned.
- KLMA 20158 folding [mitochondrion] => r 0012 4 complex [cytoplasm]. r_0012_4_complex_formation, no gene assigned.
- KLMA 20158 folding [mitochondrion] => r 0013 4 complex [cytoplasm]. r_0013_4_complex_formation, no gene assigned.
- KLMA 20005 folding [mitochondrion] => r 0013 5 complex [cytoplasm]. r_0013_5_complex_formation, no gene assigned.
- KLMA 40624 folding [mitochondrion] => r 0013 7 complex [cytoplasm]. r_0013_7_complex_formation, no gene assigned.
- KLMA 20158 folding [mitochondrion] => r 0014 4 complex [cytoplasm]. r_0014_4_complex_formation, no gene assigned.
- KLMA 20005 folding [mitochondrion] => r 0014 5 complex [cytoplasm]. r_0014_5_complex_formation, no gene assigned.
- KLMA 40624 folding [mitochondrion] => r 0014 7 complex [cytoplasm]. r_0014_7_complex_formation, no gene assigned.
- KLMA 60529 folding [mitochondrion] => r 0028 fwd complex [cytoplasm]. r_0028_fwd_complex_formation, no gene assigned.
- KLMA 60529 folding [mitochondrion] => r 0028 rvs complex [cytoplasm]. r_0028_rvs_complex_formation, no gene assigned.
- KLMA 20278 folding [mitochondrion] + KLMA 20172 folding [mitochondrion] => r 0031 complex [cytoplasm]. r_0031_complex_formation, no gene assigned.
- KLMA 40470 folding [mitochondrion] => r 0035 1 complex [cytoplasm]. r_0035_1_complex_formation, no gene assigned.
- KLMA 40470 folding [mitochondrion] => r 0036 1 complex [cytoplasm]. r_0036_1_complex_formation, no gene assigned.
- KLMA 60167 folding [mitochondrion] => r 0037 1 fwd complex [cytoplasm]. r_0037_1_fwd_complex_formation, no gene assigned.
- KLMA 60167 folding [mitochondrion] => r 0037 1 rvs complex [cytoplasm]. r_0037_1_rvs_complex_formation, no gene assigned.
- KLMA 60167 folding [mitochondrion] => r 0038 1 fwd complex [cytoplasm]. r_0038_1_fwd_complex_formation, no gene assigned.
- KLMA 60167 folding [mitochondrion] => r 0038 1 rvs complex [cytoplasm]. r_0038_1_rvs_complex_formation, no gene assigned.
- KLMA 20105 folding [mitochondrion] => r 0040 1 complex [cytoplasm]. r_0040_1_complex_formation, no gene assigned.
- KLMA 70444 folding [mitochondrion] => r 0040 2 complex [cytoplasm]. r_0040_2_complex_formation, no gene assigned.
- KLMA 20105 folding [mitochondrion] => r 0041 1 complex [cytoplasm]. r_0041_1_complex_formation, no gene assigned.
- KLMA 70444 folding [mitochondrion] => r 0041 2 complex [cytoplasm]. r_0041_2_complex_formation, no gene assigned.
- KLMA 10336 folding [mitochondrion] + KLMA 20568 folding [mitochondrion] => r 0042 complex [cytoplasm]. r_0042_complex_formation, no gene assigned.
- KLMA 10336 folding [mitochondrion] + KLMA 20568 folding [mitochondrion] => r 0043 complex [cytoplasm]. r_0043_complex_formation, no gene assigned.
- KLMA 60541 folding [mitochondrion] => r 0044 complex [cytoplasm]. r_0044_complex_formation, no gene assigned.
- KLMA 80139 folding [mitochondrion] => r 0045 1 complex [cytoplasm]. r_0045_1_complex_formation, no gene assigned.
- KLMA 20575 folding [mitochondrion] => r 0045 2 complex [cytoplasm]. r_0045_2_complex_formation, no gene assigned.
- KLMA 10336 folding [mitochondrion] + KLMA 20568 folding [mitochondrion] => r 0046 fwd complex [cytoplasm]. r_0046_fwd_complex_formation, no gene assigned.
- KLMA 10336 folding [mitochondrion] + KLMA 20568 folding [mitochondrion] => r 0046 rvs complex [cytoplasm]. r_0046_rvs_complex_formation, no gene assigned.
- KLMA 80028 folding [mitochondrion] => r 0047 fwd complex [cytoplasm]. r_0047_fwd_complex_formation, no gene assigned.
- KLMA 80028 folding [mitochondrion] => r 0047 rvs complex [cytoplasm]. r_0047_rvs_complex_formation, no gene assigned.
- KLMA 10153 folding [mitochondrion] => r 0048 1 fwd complex [cytoplasm]. r_0048_1_fwd_complex_formation, no gene assigned.
- KLMA 10153 folding [mitochondrion] => r 0048 1 rvs complex [cytoplasm]. r_0048_1_rvs_complex_formation, no gene assigned.
- KLMA 30312 folding [mitochondrion] => r 0048 2 fwd complex [cytoplasm]. r_0048_2_fwd_complex_formation, no gene assigned.
- KLMA 30312 folding [mitochondrion] => r 0048 2 rvs complex [cytoplasm]. r_0048_2_rvs_complex_formation, no gene assigned.
- KLMA 40470 folding [mitochondrion] => r 0049 1 complex [cytoplasm]. r_0049_1_complex_formation, no gene assigned.
- KLMA 40470 folding [mitochondrion] => r 0050 1 complex [cytoplasm]. r_0050_1_complex_formation, no gene assigned.
- KLMA 10153 folding [mitochondrion] => r 0051 1 fwd complex [cytoplasm]. r_0051_1_fwd_complex_formation, no gene assigned.
- KLMA 10153 folding [mitochondrion] => r 0051 1 rvs complex [cytoplasm]. r_0051_1_rvs_complex_formation, no gene assigned.
- KLMA 30312 folding [mitochondrion] => r 0051 2 fwd complex [cytoplasm]. r_0051_2_fwd_complex_formation, no gene assigned.
- KLMA 30312 folding [mitochondrion] => r 0051 2 rvs complex [cytoplasm]. r_0051_2_rvs_complex_formation, no gene assigned.
- KLMA 50493 folding [mitochondrion] => r 0054 complex [cytoplasm]. r_0054_complex_formation, no gene assigned.
- KLMA 60541 folding [mitochondrion] => r 0055 complex [cytoplasm]. r_0055_complex_formation, no gene assigned.
- KLMA 80221 folding [mitochondrion] => r 0059 fwd complex [cytoplasm]. r_0059_fwd_complex_formation, no gene assigned.
- KLMA 80221 folding [mitochondrion] => r 0059 rvs complex [cytoplasm]. r_0059_rvs_complex_formation, no gene assigned.
- KLMA 20673 folding [nucleus] => r 0070 1 fwd complex [cytoplasm]. r_0070_1_fwd_complex_formation, no gene assigned.
- KLMA 20673 folding [nucleus] => r 0070 1 rvs complex [cytoplasm]. r_0070_1_rvs_complex_formation, no gene assigned.
- KLMA 50012 folding [mitochondrion] => r 0070 2 fwd complex [cytoplasm]. r_0070_2_fwd_complex_formation, no gene assigned.
- KLMA 50012 folding [mitochondrion] => r 0070 2 rvs complex [cytoplasm]. r_0070_2_rvs_complex_formation, no gene assigned.
- KLMA 40404 folding [mitochondrion] => r 0070 3 fwd complex [cytoplasm]. r_0070_3_fwd_complex_formation, no gene assigned.
- KLMA 40404 folding [mitochondrion] => r 0070 3 rvs complex [cytoplasm]. r_0070_3_rvs_complex_formation, no gene assigned.
- KLMA_10707_folding [endoplasmic reticulum] => r 0090 1 fwd complex [cytoplasm]. r_0090_1_fwd_complex_formation, no gene assigned.
- KLMA_10707_folding [endoplasmic reticulum] => r 0090 1 rvs complex [cytoplasm]. r_0090_1_rvs_complex_formation, no gene assigned.
- KLMA_80049_folding [endoplasmic reticulum] => r 0090 2 fwd complex [cytoplasm]. r_0090_2_fwd_complex_formation, no gene assigned.
- KLMA_80049_folding [endoplasmic reticulum] => r 0090 2 rvs complex [cytoplasm]. r_0090_2_rvs_complex_formation, no gene assigned.
- KLMA_70261_folding [mitochondrial membrane] => r 0099 fwd complex [cytoplasm]. r_0099_fwd_complex_formation, no gene assigned.
- KLMA_70261_folding [mitochondrial membrane] => r 0099 rvs complex [cytoplasm]. r_0099_rvs_complex_formation, no gene assigned.
- KLMA_70261_folding [mitochondrial membrane] => r 0100 fwd complex [cytoplasm]. r_0100_fwd_complex_formation, no gene assigned.
- KLMA_70261_folding [mitochondrial membrane] => r 0100 rvs complex [cytoplasm]. r_0100_rvs_complex_formation, no gene assigned.
- KLMA_40343_folding [endoplasmic reticulum] => r 0113 1 fwd complex [cytoplasm]. r_0113_1_fwd_complex_formation, no gene assigned.
- KLMA_40343_folding [endoplasmic reticulum] => r 0113 1 rvs complex [cytoplasm]. r_0113_1_rvs_complex_formation, no gene assigned.
- KLMA_70262_folding [endoplasmic reticulum] => r 0113 3 fwd complex [cytoplasm]. r_0113_3_fwd_complex_formation, no gene assigned.
- KLMA_70262_folding [endoplasmic reticulum] => r 0113 3 rvs complex [cytoplasm]. r_0113_3_rvs_complex_formation, no gene assigned.
- KLMA 10621 folding [mitochondrion] => r 0122 1 complex [cytoplasm]. r_0122_1_complex_formation, no gene assigned.
- KLMA 30013 folding [mitochondrion] => r 0122 2 complex [cytoplasm]. r_0122_2_complex_formation, no gene assigned.
- KLMA 50301 folding [mitochondrion] => r 0123 3 complex [cytoplasm]. r_0123_3_complex_formation, no gene assigned.
- KLMA 60482 folding [mitochondrion] => r 0123 4 complex [cytoplasm]. r_0123_4_complex_formation, no gene assigned.
- KLMA 60335 folding [mitochondrion] => r 0125 complex [cytoplasm]. r_0125_complex_formation, no gene assigned.
- KLMA 60335 folding [mitochondrion] => r 0126 complex [cytoplasm]. r_0126_complex_formation, no gene assigned.
- KLMA 60335 folding [mitochondrion] => r 0127 complex [cytoplasm]. r_0127_complex_formation, no gene assigned.
- KLMA 60243 folding [peroxisome] => r 0129 complex [cytoplasm]. r_0129_complex_formation, no gene assigned.
- KLMA 30243 folding [mitochondrion] => r 0130 fwd complex [cytoplasm]. r_0130_fwd_complex_formation, no gene assigned.
- KLMA 30243 folding [mitochondrion] => r 0130 rvs complex [cytoplasm]. r_0130_rvs_complex_formation, no gene assigned.
- KLMA 60462 folding [mitochondrion] => r 0132 fwd complex [cytoplasm]. r_0132_fwd_complex_formation, no gene assigned.
- KLMA 60462 folding [mitochondrion] => r 0132 rvs complex [cytoplasm]. r_0132_rvs_complex_formation, no gene assigned.
- KLMA 60401 folding [peroxisome] => r 0134 1 complex [cytoplasm]. r_0134_1_complex_formation, no gene assigned.
- KLMA 70429 folding [mitochondrion] => r 0136 2 fwd complex [cytoplasm]. r_0136_2_fwd_complex_formation, no gene assigned.
- KLMA 70429 folding [mitochondrion] => r 0136 2 rvs complex [cytoplasm]. r_0136_2_rvs_complex_formation, no gene assigned.
- KLMA 20105 folding [mitochondrion] => r 0138 1 fwd complex [cytoplasm]. r_0138_1_fwd_complex_formation, no gene assigned.
- KLMA 20105 folding [mitochondrion] => r 0138 1 rvs complex [cytoplasm]. r_0138_1_rvs_complex_formation, no gene assigned.
- KLMA 70444 folding [mitochondrion] => r 0138 2 fwd complex [cytoplasm]. r_0138_2_fwd_complex_formation, no gene assigned.
- KLMA 70444 folding [mitochondrion] => r 0138 2 rvs complex [cytoplasm]. r_0138_2_rvs_complex_formation, no gene assigned.
- KLMA 70443 folding [mitochondrion] => r 0140 complex [cytoplasm]. r_0140_complex_formation, no gene assigned.
- KLMA 10153 folding [mitochondrion] => r 0141 1 fwd complex [cytoplasm]. r_0141_1_fwd_complex_formation, no gene assigned.
- KLMA 10153 folding [mitochondrion] => r 0141 1 rvs complex [cytoplasm]. r_0141_1_rvs_complex_formation, no gene assigned.
- KLMA 30312 folding [mitochondrion] => r 0141 2 fwd complex [cytoplasm]. r_0141_2_fwd_complex_formation, no gene assigned.
- KLMA 30312 folding [mitochondrion] => r 0141 2 rvs complex [cytoplasm]. r_0141_2_rvs_complex_formation, no gene assigned.
- KLMA 30105 folding [mitochondrion] => r 0144 1 complex [cytoplasm]. r_0144_1_complex_formation, no gene assigned.
- KLMA 30148 folding [mitochondrion] => r 0144 2 complex [cytoplasm]. r_0144_2_complex_formation, no gene assigned.
- KLMA 30105 folding [mitochondrion] + KLMA 30148 folding [mitochondrion] => r 0145 complex [cytoplasm]. r_0145_complex_formation, no gene assigned.
- KLMA_30028_folding [endoplasmic reticulum] => r 0147 1 complex [cytoplasm]. r_0147_1_complex_formation, no gene assigned.
- KLMA_30028_folding [endoplasmic reticulum] => r 0150 1 complex [cytoplasm]. r_0150_1_complex_formation, no gene assigned.
- KLMA_60281_folding [endoplasmic reticulum] => r 0153 3 complex [cytoplasm]. r_0153_3_complex_formation, no gene assigned.
- KLMA 60401 folding [peroxisome] => r 0163 1 complex [cytoplasm]. r_0163_1_complex_formation, no gene assigned.
- KLMA 40624 folding [mitochondrion] => r 0167 2 fwd complex [cytoplasm]. r_0167_2_fwd_complex_formation, no gene assigned.
- KLMA 40624 folding [mitochondrion] => r 0167 2 rvs complex [cytoplasm]. r_0167_2_rvs_complex_formation, no gene assigned.
- KLMA 40624 folding [mitochondrion] => r 0168 2 fwd complex [cytoplasm]. r_0168_2_fwd_complex_formation, no gene assigned.
- KLMA 40624 folding [mitochondrion] => r 0168 2 rvs complex [cytoplasm]. r_0168_2_rvs_complex_formation, no gene assigned.
- KLMA 50231 folding [mitochondrion] => r 0169 1 complex [cytoplasm]. r_0169_1_complex_formation, no gene assigned.
- KLMA 50333 folding [mitochondrion] => r 0169 2 complex [cytoplasm]. r_0169_2_complex_formation, no gene assigned.
- KLMA 50231 folding [mitochondrion] => r 0170 1 complex [cytoplasm]. r_0170_1_complex_formation, no gene assigned.
- KLMA 50333 folding [mitochondrion] => r 0170 2 complex [cytoplasm]. r_0170_2_complex_formation, no gene assigned.
- KLMA 30325 folding [peroxisome] => r 0171 fwd complex [cytoplasm]. r_0171_fwd_complex_formation, no gene assigned.
- KLMA 30325 folding [peroxisome] => r 0171 rvs complex [cytoplasm]. r_0171_rvs_complex_formation, no gene assigned.
- KLMA_70307_folding [mitochondrial membrane] => r 0175 11 complex [cytoplasm]. r_0175_11_complex_formation, no gene assigned.
- KLMA 80159 folding [mitochondrion] => r 0175 4 complex [cytoplasm]. r_0175_4_complex_formation, no gene assigned.
- KLMA 20263 folding [peroxisome] => r 0179 2 complex [cytoplasm]. r_0179_2_complex_formation, no gene assigned.
- KLMA 20263 folding [peroxisome] => r 0180 2 complex [cytoplasm]. r_0180_2_complex_formation, no gene assigned.
- KLMA_30107_folding [endoplasmic reticulum] => r 0182 fwd complex [cytoplasm]. r_0182_fwd_complex_formation, no gene assigned.
- KLMA_30107_folding [endoplasmic reticulum] => r 0182 rvs complex [cytoplasm]. r_0182_rvs_complex_formation, no gene assigned.
- KLMA 70426 folding [peroxisome] => r 0183 1 fwd complex [cytoplasm]. r_0183_1_fwd_complex_formation, no gene assigned.
- KLMA 70426 folding [peroxisome] => r 0183 1 rvs complex [cytoplasm]. r_0183_1_rvs_complex_formation, no gene assigned.
- KLMA 70426 folding [peroxisome] => r 0184 fwd complex [cytoplasm]. r_0184_fwd_complex_formation, no gene assigned.
- KLMA 70426 folding [peroxisome] => r 0184 rvs complex [cytoplasm]. r_0184_rvs_complex_formation, no gene assigned.
- KLMA 20263 folding [peroxisome] => r 0185 2 complex [cytoplasm]. r_0185_2_complex_formation, no gene assigned.
- KLMA 20263 folding [peroxisome] => r 0186 2 complex [cytoplasm]. r_0186_2_complex_formation, no gene assigned.
- KLMA 20263 folding [peroxisome] => r 0187 2 complex [cytoplasm]. r_0187_2_complex_formation, no gene assigned.
- KLMA 20263 folding [peroxisome] => r 0188 2 complex [cytoplasm]. r_0188_2_complex_formation, no gene assigned.
- KLMA 20263 folding [peroxisome] => r 0189 2 complex [cytoplasm]. r_0189_2_complex_formation, no gene assigned.
- KLMA 70184 folding [mitochondrion] => r 0198 complex [cytoplasm]. r_0198_complex_formation, no gene assigned.
- KLMA 70184 folding [mitochondrion] => r 0199 complex [cytoplasm]. r_0199_complex_formation, no gene assigned.
- KLMA 60271 folding [mitochondrion] => r 0208 fwd complex [cytoplasm]. r_0208_fwd_complex_formation, no gene assigned.
- KLMA 60271 folding [mitochondrion] => r 0208 rvs complex [cytoplasm]. r_0208_rvs_complex_formation, no gene assigned.
- KLMA 60271 folding [mitochondrion] => r 0209 fwd complex [cytoplasm]. r_0209_fwd_complex_formation, no gene assigned.
- KLMA 60271 folding [mitochondrion] => r 0209 rvs complex [cytoplasm]. r_0209_rvs_complex_formation, no gene assigned.
- KLMA 60271 folding [mitochondrion] => r 0227 fwd complex [cytoplasm]. r_0227_fwd_complex_formation, no gene assigned.
- KLMA 60271 folding [mitochondrion] => r 0227 rvs complex [cytoplasm]. r_0227_rvs_complex_formation, no gene assigned.
- KLMA 60271 folding [mitochondrion] => r 0228 fwd complex [cytoplasm]. r_0228_fwd_complex_formation, no gene assigned.
- KLMA 60271 folding [mitochondrion] => r 0228 rvs complex [cytoplasm]. r_0228_rvs_complex_formation, no gene assigned.
- KLMA 70184 folding [mitochondrion] => r 0229 1 complex [cytoplasm]. r_0229_1_complex_formation, no gene assigned.
- KLMA 70184 folding [mitochondrion] => r 0230 1 complex [cytoplasm]. r_0230_1_complex_formation, no gene assigned.
- KLMA 60271 folding [mitochondrion] => r 0236 fwd complex [cytoplasm]. r_0236_fwd_complex_formation, no gene assigned.
- KLMA 60271 folding [mitochondrion] => r 0236 rvs complex [cytoplasm]. r_0236_rvs_complex_formation, no gene assigned.
- KLMA 60271 folding [mitochondrion] => r 0237 fwd complex [cytoplasm]. r_0237_fwd_complex_formation, no gene assigned.
- KLMA 60271 folding [mitochondrion] => r 0237 rvs complex [cytoplasm]. r_0237_rvs_complex_formation, no gene assigned.
- KLMA 70184 folding [mitochondrion] => r 0238 1 complex [cytoplasm]. r_0238_1_complex_formation, no gene assigned.
- KLMA 60271 folding [mitochondrion] => r 0241 fwd complex [cytoplasm]. r_0241_fwd_complex_formation, no gene assigned.
- KLMA 60271 folding [mitochondrion] => r 0241 rvs complex [cytoplasm]. r_0241_rvs_complex_formation, no gene assigned.
- KLMA 60271 folding [mitochondrion] => r 0242 fwd complex [cytoplasm]. r_0242_fwd_complex_formation, no gene assigned.
- KLMA 60271 folding [mitochondrion] => r 0242 rvs complex [cytoplasm]. r_0242_rvs_complex_formation, no gene assigned.
- KLMA 70184 folding [mitochondrion] => r 0243 1 complex [cytoplasm]. r_0243_1_complex_formation, no gene assigned.
- KLMA 60271 folding [mitochondrion] => r 0246 fwd complex [cytoplasm]. r_0246_fwd_complex_formation, no gene assigned.
- KLMA 60271 folding [mitochondrion] => r 0246 rvs complex [cytoplasm]. r_0246_rvs_complex_formation, no gene assigned.
- KLMA 60271 folding [mitochondrion] => r 0247 fwd complex [cytoplasm]. r_0247_fwd_complex_formation, no gene assigned.
- KLMA 60271 folding [mitochondrion] => r 0247 rvs complex [cytoplasm]. r_0247_rvs_complex_formation, no gene assigned.
- KLMA 70184 folding [mitochondrion] => r 0248 1 complex [cytoplasm]. r_0248_1_complex_formation, no gene assigned.
- KLMA 60271 folding [mitochondrion] => r 0253 fwd complex [cytoplasm]. r_0253_fwd_complex_formation, no gene assigned.
- KLMA 60271 folding [mitochondrion] => r 0253 rvs complex [cytoplasm]. r_0253_rvs_complex_formation, no gene assigned.
- KLMA 60271 folding [mitochondrion] => r 0254 fwd complex [cytoplasm]. r_0254_fwd_complex_formation, no gene assigned.
- KLMA 60271 folding [mitochondrion] => r 0254 rvs complex [cytoplasm]. r_0254_rvs_complex_formation, no gene assigned.
- KLMA 70184 folding [mitochondrion] => r 0255 1 complex [cytoplasm]. r_0255_1_complex_formation, no gene assigned.
- KLMA 60271 folding [mitochondrion] => r 0258 fwd complex [cytoplasm]. r_0258_fwd_complex_formation, no gene assigned.
- KLMA 60271 folding [mitochondrion] => r 0258 rvs complex [cytoplasm]. r_0258_rvs_complex_formation, no gene assigned.
- KLMA 60271 folding [mitochondrion] => r 0259 fwd complex [cytoplasm]. r_0259_fwd_complex_formation, no gene assigned.
- KLMA 60271 folding [mitochondrion] => r 0259 rvs complex [cytoplasm]. r_0259_rvs_complex_formation, no gene assigned.
- KLMA 70184 folding [mitochondrion] => r 0260 1 complex [cytoplasm]. r_0260_1_complex_formation, no gene assigned.
- KLMA 60271 folding [mitochondrion] => r 0273 fwd complex [cytoplasm]. r_0273_fwd_complex_formation, no gene assigned.
- KLMA 60271 folding [mitochondrion] => r 0273 rvs complex [cytoplasm]. r_0273_rvs_complex_formation, no gene assigned.
- KLMA 60271 folding [mitochondrion] => r 0274 fwd complex [cytoplasm]. r_0274_fwd_complex_formation, no gene assigned.
- KLMA 60271 folding [mitochondrion] => r 0274 rvs complex [cytoplasm]. r_0274_rvs_complex_formation, no gene assigned.
- KLMA 60086 folding [peroxisome] => r 0275 complex [cytoplasm]. r_0275_complex_formation, no gene assigned.
- KLMA 70426 folding [peroxisome] => r 0278 fwd complex [cytoplasm]. r_0278_fwd_complex_formation, no gene assigned.
- KLMA 70426 folding [peroxisome] => r 0278 rvs complex [cytoplasm]. r_0278_rvs_complex_formation, no gene assigned.
- KLMA 70426 folding [peroxisome] => r 0279 fwd complex [cytoplasm]. r_0279_fwd_complex_formation, no gene assigned.
- KLMA 70426 folding [peroxisome] => r 0279 rvs complex [cytoplasm]. r_0279_rvs_complex_formation, no gene assigned.
- KLMA 70426 folding [peroxisome] => r 0280 1 fwd complex [cytoplasm]. r_0280_1_fwd_complex_formation, no gene assigned.
- KLMA 70426 folding [peroxisome] => r 0280 1 rvs complex [cytoplasm]. r_0280_1_rvs_complex_formation, no gene assigned.
- KLMA 70426 folding [peroxisome] => r 0281 1 fwd complex [cytoplasm]. r_0281_1_fwd_complex_formation, no gene assigned.
- KLMA 70426 folding [peroxisome] => r 0281 1 rvs complex [cytoplasm]. r_0281_1_rvs_complex_formation, no gene assigned.
- KLMA 70426 folding [peroxisome] => r 0282 fwd complex [cytoplasm]. r_0282_fwd_complex_formation, no gene assigned.
- KLMA 70426 folding [peroxisome] => r 0282 rvs complex [cytoplasm]. r_0282_rvs_complex_formation, no gene assigned.
- KLMA 70426 folding [peroxisome] => r 0283 fwd complex [cytoplasm]. r_0283_fwd_complex_formation, no gene assigned.
- KLMA 70426 folding [peroxisome] => r 0283 rvs complex [cytoplasm]. r_0283_rvs_complex_formation, no gene assigned.
- KLMA 70426 folding [peroxisome] => r 0284 1 fwd complex [cytoplasm]. r_0284_1_fwd_complex_formation, no gene assigned.
- KLMA 70426 folding [peroxisome] => r 0284 1 rvs complex [cytoplasm]. r_0284_1_rvs_complex_formation, no gene assigned.
- KLMA 70426 folding [peroxisome] => r 0285 fwd complex [cytoplasm]. r_0285_fwd_complex_formation, no gene assigned.
- KLMA 70426 folding [peroxisome] => r 0285 rvs complex [cytoplasm]. r_0285_rvs_complex_formation, no gene assigned.
- KLMA 70426 folding [peroxisome] => r 0286 fwd complex [cytoplasm]. r_0286_fwd_complex_formation, no gene assigned.
- KLMA 70426 folding [peroxisome] => r 0286 rvs complex [cytoplasm]. r_0286_rvs_complex_formation, no gene assigned.
- KLMA 70426 folding [peroxisome] => r 0287 1 fwd complex [cytoplasm]. r_0287_1_fwd_complex_formation, no gene assigned.
- KLMA 70426 folding [peroxisome] => r 0287 1 rvs complex [cytoplasm]. r_0287_1_rvs_complex_formation, no gene assigned.
- KLMA 70426 folding [peroxisome] => r 0288 1 fwd complex [cytoplasm]. r_0288_1_fwd_complex_formation, no gene assigned.
- KLMA 70426 folding [peroxisome] => r 0288 1 rvs complex [cytoplasm]. r_0288_1_rvs_complex_formation, no gene assigned.
- KLMA 70426 folding [peroxisome] => r 0289 1 fwd complex [cytoplasm]. r_0289_1_fwd_complex_formation, no gene assigned.
- KLMA 70426 folding [peroxisome] => r 0289 1 rvs complex [cytoplasm]. r_0289_1_rvs_complex_formation, no gene assigned.
- KLMA 70426 folding [peroxisome] => r 0290 1 fwd complex [cytoplasm]. r_0290_1_fwd_complex_formation, no gene assigned.
- KLMA 70426 folding [peroxisome] => r 0290 1 rvs complex [cytoplasm]. r_0290_1_rvs_complex_formation, no gene assigned.
- KLMA 70426 folding [peroxisome] => r 0291 fwd complex [cytoplasm]. r_0291_fwd_complex_formation, no gene assigned.
- KLMA 70426 folding [peroxisome] => r 0291 rvs complex [cytoplasm]. r_0291_rvs_complex_formation, no gene assigned.
- KLMA 70426 folding [peroxisome] => r 0292 fwd complex [cytoplasm]. r_0292_fwd_complex_formation, no gene assigned.
- KLMA 70426 folding [peroxisome] => r 0292 rvs complex [cytoplasm]. r_0292_rvs_complex_formation, no gene assigned.
- KLMA 70426 folding [peroxisome] => r 0293 1 fwd complex [cytoplasm]. r_0293_1_fwd_complex_formation, no gene assigned.
- KLMA 70426 folding [peroxisome] => r 0293 1 rvs complex [cytoplasm]. r_0293_1_rvs_complex_formation, no gene assigned.
- KLMA 70426 folding [peroxisome] => r 0294 1 fwd complex [cytoplasm]. r_0294_1_fwd_complex_formation, no gene assigned.
- KLMA 70426 folding [peroxisome] => r 0294 1 rvs complex [cytoplasm]. r_0294_1_rvs_complex_formation, no gene assigned.
- KLMA 70426 folding [peroxisome] => r 0295 fwd complex [cytoplasm]. r_0295_fwd_complex_formation, no gene assigned.
- KLMA 70426 folding [peroxisome] => r 0295 rvs complex [cytoplasm]. r_0295_rvs_complex_formation, no gene assigned.
- KLMA 70426 folding [peroxisome] => r 0296 fwd complex [cytoplasm]. r_0296_fwd_complex_formation, no gene assigned.
- KLMA 70426 folding [peroxisome] => r 0296 rvs complex [cytoplasm]. r_0296_rvs_complex_formation, no gene assigned.
- KLMA 70426 folding [peroxisome] => r 0297 1 fwd complex [cytoplasm]. r_0297_1_fwd_complex_formation, no gene assigned.
- KLMA 70426 folding [peroxisome] => r 0297 1 rvs complex [cytoplasm]. r_0297_1_rvs_complex_formation, no gene assigned.
- KLMA 70426 folding [peroxisome] => r 0298 1 fwd complex [cytoplasm]. r_0298_1_fwd_complex_formation, no gene assigned.
- KLMA 70426 folding [peroxisome] => r 0298 1 rvs complex [cytoplasm]. r_0298_1_rvs_complex_formation, no gene assigned.
- KLMA 70426 folding [peroxisome] => r 0299 fwd complex [cytoplasm]. r_0299_fwd_complex_formation, no gene assigned.
- KLMA 70426 folding [peroxisome] => r 0299 rvs complex [cytoplasm]. r_0299_rvs_complex_formation, no gene assigned.
- KLMA 70426 folding [peroxisome] => r 0300 fwd complex [cytoplasm]. r_0300_fwd_complex_formation, no gene assigned.
- KLMA 70426 folding [peroxisome] => r 0300 rvs complex [cytoplasm]. r_0300_rvs_complex_formation, no gene assigned.
- KLMA 60271 folding [mitochondrion] => r 0301 fwd complex [cytoplasm]. r_0301_fwd_complex_formation, no gene assigned.
- KLMA 60271 folding [mitochondrion] => r 0301 rvs complex [cytoplasm]. r_0301_rvs_complex_formation, no gene assigned.
- KLMA 60271 folding [mitochondrion] => r 0302 fwd complex [cytoplasm]. r_0302_fwd_complex_formation, no gene assigned.
- KLMA 60271 folding [mitochondrion] => r 0302 rvs complex [cytoplasm]. r_0302_rvs_complex_formation, no gene assigned.
- KLMA 60271 folding [mitochondrion] => r 0303 fwd complex [cytoplasm]. r_0303_fwd_complex_formation, no gene assigned.
- KLMA 60271 folding [mitochondrion] => r 0303 rvs complex [cytoplasm]. r_0303_rvs_complex_formation, no gene assigned.
- KLMA 60271 folding [mitochondrion] => r 0304 fwd complex [cytoplasm]. r_0304_fwd_complex_formation, no gene assigned.
- KLMA 60271 folding [mitochondrion] => r 0304 rvs complex [cytoplasm]. r_0304_rvs_complex_formation, no gene assigned.
- KLMA 60271 folding [mitochondrion] => r 0305 fwd complex [cytoplasm]. r_0305_fwd_complex_formation, no gene assigned.
- KLMA 60271 folding [mitochondrion] => r 0305 rvs complex [cytoplasm]. r_0305_rvs_complex_formation, no gene assigned.
- KLMA 60271 folding [mitochondrion] => r 0306 fwd complex [cytoplasm]. r_0306_fwd_complex_formation, no gene assigned.
- KLMA 60271 folding [mitochondrion] => r 0306 rvs complex [cytoplasm]. r_0306_rvs_complex_formation, no gene assigned.
- KLMA 60271 folding [mitochondrion] => r 0307 fwd complex [cytoplasm]. r_0307_fwd_complex_formation, no gene assigned.
- KLMA 60271 folding [mitochondrion] => r 0307 rvs complex [cytoplasm]. r_0307_rvs_complex_formation, no gene assigned.
- KLMA 60271 folding [mitochondrion] => r 0308 fwd complex [cytoplasm]. r_0308_fwd_complex_formation, no gene assigned.
- KLMA 60271 folding [mitochondrion] => r 0308 rvs complex [cytoplasm]. r_0308_rvs_complex_formation, no gene assigned.
- KLMA 60271 folding [mitochondrion] => r 0309 fwd complex [cytoplasm]. r_0309_fwd_complex_formation, no gene assigned.
- KLMA 60271 folding [mitochondrion] => r 0309 rvs complex [cytoplasm]. r_0309_rvs_complex_formation, no gene assigned.
- KLMA 60271 folding [mitochondrion] => r 0310 fwd complex [cytoplasm]. r_0310_fwd_complex_formation, no gene assigned.
- KLMA 60271 folding [mitochondrion] => r 0310 rvs complex [cytoplasm]. r_0310_rvs_complex_formation, no gene assigned.
- KLMA_20722_folding [endoplasmic reticulum] => r 0313 complex [cytoplasm]. r_0313_complex_formation, no gene assigned.